One subsystem of The Consensus Genome-Scale Metabolic Model of Yeast (hongzhonglu/digital_cell_course), a genome-scale metabolic model of Saccharomyces cerevisiae S288C: 13 reactions and 13 genes.

- (2R,3S)-3-isopropylmalate + S-adenosyl-L-methionine => 3-hydroxy-2-isopropyl-4-methoxy-4-oxobutanoate + S-adenosyl-L-homocysteine in the cytoplasm. 3-isopropylmalate 3-methyltransferase (EC 2.1.1.145), encoded by TMT1. PMID 15147181.
- 3-methyl-2-oxobutanoate + H+ => CO2 + isobutyraldehyde in the cytoplasm. 3-methyl-2-oxobutanoate decarboxylase (EC 4.1.1.-, 4.1.1.1, 4.1.1.43, 4.1.1.74), encoded by PDC6 or PDC1 or PDC5. PMID 12902239. MetaNetX MNXR94922.
- H+ + isobutyraldehyde + NADH => isobutanol + NAD in the cytoplasm. aldehyde dehydrogenase (isobutyl alcohol, NAD) (EC 1.1.1.-, 1.1.1.1, 1.1.1.284), encoded by ADH5 or SFA1 or ADH1. PMID 12702265. MetaNetX MNXR95718.
- H+ + isobutyraldehyde + NADPH => isobutanol + NADP(+) in the cytoplasm. aldehyde dehydrogenase (isobutyl alcohol, NADP) (EC 1.1.1.2), encoded by ADH7 or ADH6. PMID 11742541, 12423374. MetaNetX MNXR95719.
- (S)-3-methyl-2-oxopentanoate + H+ => 2-methylbutanal + CO2 in the cytoplasm. 3-methyl-2-oxopentanoate decarboxylase (EC 4.1.1.-, 4.1.1.1, 4.1.1.43, 4.1.1.74), encoded by THI3 or PDC6 or PDC1 or PDC5. PMID 12902239. KEGG R03894; MetaNetX MNXR94925.
- 2-methylbutanal + H+ + NADH => 2-methylbutanol + NAD in the cytoplasm. aldehyde dehydrogenase (2-methylbutanol, NAD) (EC 1.1.1.-, 1.1.1.1, 1.1.1.284), encoded by ADH5 or SFA1 or ADH1. PMID 12702265. MetaNetX MNXR95716.
- 2-methylbutanal + H+ + NADPH => 2-methylbutanol + NADP(+) in the cytoplasm. aldehyde dehydrogenase (2-methylbutanol, NADP) (EC 1.1.1.-, 1.1.1.2), encoded by ADH7 or YPR1 or ADH6. PMID 12210903, 12423374. MetaNetX MNXR95717.
- 4-methyl-2-oxopentanoate + H+ => 3-methylbutanal + CO2 in the cytoplasm. 4-methyl-2-oxopentanoate decarboxylase (EC 4.1.1.-), encoded by THI3. PMID 12902239. MetaNetX MNXR137950. MetaNetX ID curated (PR #220)
- 3-methylbutanal + H+ + NADH => isoamylol + NAD in the cytoplasm. aldehyde dehydrogenase (isoamyl alcohol, NAD) (EC 1.1.1.-, 1.1.1.1, 1.1.1.284), encoded by ADH5 or SFA1 or ADH1. PMID 12702265. KEGG R05685; MetaNetX MNXR138038. MetaNetX ID curated (PR #220)
- 3-methylbutanal + H+ + NADPH => isoamylol + NADP(+) in the cytoplasm. aldehyde dehydrogenase (isoamyl alcohol, NADP) (EC 1.1.1.2), encoded by ADH7 or ADH6. PMID 11742541, 12423374. KEGG R05686; MetaNetX MNXR138039. MetaNetX ID curated (PR #220)
- 2-methylbutanal + H+ + NADH => 2-methylbutanol + NAD in the mitochondrion. aldehyde dehydrogenase (2-methylbutanol, NAD) (EC 1.1.1.1), encoded by ADH4 or ADH3. PMID 12499363. MetaNetX MNXR95716.
- 3-methylbutanal + H+ + NADH => isoamylol + NAD in the mitochondrion. aldehyde dehydrogenase (isoamyl alcohol, NAD) (EC 1.1.1.1), encoded by ADH4 or ADH3. PMID 12499363. KEGG R05685; MetaNetX MNXR138038. MetaNetX ID curated (PR #220)
- H+ + isobutyraldehyde + NADH => isobutanol + NAD in the mitochondrion. aldehyde dehydrogenase (isobutyl alcohol, NAD) (EC 1.1.1.1), encoded by ADH4 or ADH3. PMID 12499363. MetaNetX MNXR95718.

Genes: TMT1, PDC6, PDC1, PDC5, THI3, ADH5, SFA1, ADH1, ADH4, ADH3, ADH7, YPR1, ADH6

Subsystem: Complex alcohol metabolism